AGORA2 Escherichia coli KTE183: Cell wall biosynthesis
Organism: Escherichia coli KTE183
39 reactions and 38 genes.

1. R07384
   CMP + 2 H+ + Plasmenylethanolamine ⇌ 1-Alkenyl-2-acylglycerol + CDP-ethanolamine(1-)  (cytosol)
   Genes: A13C_RS05020 or WP_000964131.1

2. Ethanolamine ammonia-lyase, EC 4.3.1.7
   Ethanolamine → Acetaldehyde + Ammonium  (cytosol)
   Genes: A13C_RS16180 or (A13C_RS16185 or WP_000372316.1) or (WP_000423742.1 or A13C_RS22610)

3. Ethanolamine phosphorylase, EC 4.99.1.-
   Ethanolamine + phosphate → (2-Aminoethyl)phosphonate + Hydrogen peroxide  (cytosol)
   Genes: A13C_RS11010

4. glucosamine-1-phosphate N-acetyltransferase, EC 2.3.1.157
   Acetyl-CoA + D-Glucosamine 1-phosphate → N-Acetyl-D-glucosamine 1-phosphate + CoA + H+  (cytosol)
   Genes: 1181729.3.3036_5_4.peg

5. glutamine synthetase (uaaAgld), EC 6.3.1.2
   ATP + Ammonium + Undecaprenyl-diphospho-N-acetylmuramoyl-(N-acetylglucosamine)-L-alanyl-D-glutamyl-L-lysyl-D-alanyl-D-alanine → ADP + H+ + phosphate + Undecaprenyl-diphospho-N-acetylmuramoyl-(N-acetylglucosamine)-L-alanyl-D-glutaminyl-L-lysyl-D-alanyl-D-alanine  (cytosol)
   Genes: A13C_RS08415

6. 3-hydroxybutyryl-CoA dehydrogenase, EC 1.1.1.157
   3-hydroxyadipyl-CoA + NAD+ → 2 H+ + NADH + 3-Oxoadipyl-CoA  (cytosol)

7. Hexadecanoyl(palmitoyl)-glycerol-3-phosphate O-acyltransferase
   Glycerol 3-phosphate + fa6coa,Iso-C16:0 CoA Isohexadecanoyl-CoA ⇌ 1-hexadecanoyl-sn-glycerol 3-phosphate + CoA  (cytosol)
   Genes: (A13C_RS07515 or WP_001272796.1) or (A13C_RS22815 and A13C_RS12475)

8. phosphoglucosamine mutase, EC 5.4.2.10
   D-Glucosamine 1-phosphate ⇌ D-Glucosamine 6-phosphate  (cytosol)
   Genes: 1181729.3.2461_3.peg

9. Stearoyl-glycerol-3-phosphate O-acyltransferase
   Glycerol 3-phosphate + Stearoyl-CoA (n-C18:0CoA) → 1-octadecanoyl-sn-glycerol 3-phosphate + CoA  (cytosol)
   Genes: (A13C_RS07515 or WP_001272796.1) or (A13C_RS22815 and A13C_RS12475)

10. Tetradecanoyl-CoA(myristoyl)-glycerol-3-phosphate O-acyltransferase
   Glycerol 3-phosphate + Tetradecanoyl-CoA (n-C14:0CoA) ⇌ 1-tetradecanoyl-sn-glycerol 3-phosphate + CoA  (cytosol)
   Genes: (A13C_RS07515 or WP_001272796.1) or (A13C_RS12475 and A13C_RS22815)

11. dTDP-4-amino-4,6-dideoxy-D-glucose transaminase, EC 2.6.1.59
   dTDP-4-dehydro-6-deoxy-alpha-D-glucose(2-) + L-glutamate → 2-Oxoglutarate + dTDP-4-amino-4,6-dideoxy-D-galactose  (cytosol)
   Genes: A13C_RS08920

12. dTDP-4-amino-4,6-dideoxy-D-glucose acetyltransferase, EC 2.3.1.210
   Acetyl-CoA + dTDP-4-amino-4,6-dideoxy-D-galactose → CoA + dTDP-4-acetamido-4,6-dideoxy-D-galactose + H+  (cytosol)
   Genes: A13C_RS08925

13. DTDP-4-Dehydrorhamnose 3, 5-Epimerase, EC 5.1.3.13
   dTDP-4-dehydro-6-deoxy-alpha-D-glucose(2-) → dTDP-4-dehydro-6-deoxy-L-mannose(2-)  (cytosol)
   Genes: WP_001028394.1 or A13C_RS18045

14. myristoyl-lipoteichoic acid synthesis (n=24), linked, N-acetylglucosamine substituted, EC 2.7.8.-
   Myristoyllipoteichoic acid (n=24), linked, unsubstituted + 24 UDP-N-acetyl-alpha-D-glucosamine(2-) ⇌ 24 H+ + Myristoyllipoteichoic acid (n=24), linked, N-acetyl-D-glucosamine + 24 UDP  (cytosol)
   Genes: A13C_RS08955

15. palmitoyl-lipoteichoic acid synthesis (n=24), linked, N-acetylglucosamine substituted, EC 2.7.8.-
   Palmitoyllipoteichoic acid (n=24), linked, unsubstituted + 24 UDP-N-acetyl-alpha-D-glucosamine(2-) ⇌ 24 H+ + Palmitoyllipoteichoic acid (n=24), linked, N-acetyl-D-glucosamine + 24 UDP  (cytosol)
   Genes: A13C_RS08955

16. stearoyl-lipoteichoic acid synthesis (n=24), linked, N-acetylglucosamine substituted, EC 2.7.8.-
   Stearoyllipoteichoic acid (n=24), linked, unsubstituted + 24 UDP-N-acetyl-alpha-D-glucosamine(2-) ⇌ 24 H+ + Stearoyllipoteichoic acid (n=24), linked, N-acetyl-D-glucosamine + 24 UDP  (cytosol)
   Genes: A13C_RS08955

17. anteisopentadecanoyl-lipoteichoic acid synthesis (n=24), linked, N-acetylglucosamine substituted, EC 2.7.8.-
   Anteisopentadecanoyllipoteichoic acid (n=24), linked, unsubstituted + 24 UDP-N-acetyl-alpha-D-glucosamine(2-) ⇌ Anteisopentadecanoyllipoteichoic acid (n=24), linked, N-acetyl-D-glucosamine + 24 H+ + 24 UDP  (cytosol)
   Genes: A13C_RS08955

18. anteisoheptadecanoyl-lipoteichoic acid synthesis (n=24), linked, N-acetylglucosamine substituted, EC 2.7.8.-
   Anteisoheptadecanoyllipoteichoic acid (n=24), linked, unsubstituted + 24 UDP-N-acetyl-alpha-D-glucosamine(2-) ⇌ Anteisoheptadecanoyllipoteichoic acid (n=24), linked, N-acetyl-D-glucosamine + 24 H+ + 24 UDP  (cytosol)
   Genes: A13C_RS08955

19. isotetradecanoyl-lipoteichoic acid synthesis (n=24), linked, N-acetylglucosamine substituted, EC 2.7.8.-
   Isotetradecanoyllipoteichoic acid (n=24), linked, unsubstituted + 24 UDP-N-acetyl-alpha-D-glucosamine(2-) ⇌ 24 H+ + Isotetradecanoyllipoteichoic acid (n=24), linked, N-acetyl-D-glucosamine + 24 UDP  (cytosol)
   Genes: A13C_RS08955

20. isopentadecanoyl-lipoteichoic acid synthesis (n=24), linked, N-acetylglucosamine substituted, EC 2.7.8.-
   Isopentadecanoyllipoteichoic acid (n=24), linked, unsubstituted + 24 UDP-N-acetyl-alpha-D-glucosamine(2-) ⇌ 24 H+ + Isopentadecanoyllipoteichoic acid (n=24), linked, N-acetyl-D-glucosamine + 24 UDP  (cytosol)
   Genes: A13C_RS08955

21. isohexadecanoyl-lipoteichoic acid synthesis (n=24), linked, N-acetylglucosamine substituted, EC 2.7.8.-
   Isohexadecanoyllipoteichoic acid (n=24), linked, unsubstituted + 24 UDP-N-acetyl-alpha-D-glucosamine(2-) ⇌ 24 H+ + Isohexadecanoyllipoteichoic acid (n=24), linked, N-acetyl-D-glucosamine + 24 UDP  (cytosol)
   Genes: A13C_RS08955

22. isoheptadecanoyl-lipoteichoic acid synthesis (n=24), linked, N-acetylglucosamine substituted, EC 2.7.8.-
   Isoheptadecanoyllipoteichoic acid (n=24), linked, unsubstituted + 24 UDP-N-acetyl-alpha-D-glucosamine(2-) ⇌ 24 H+ + Isoheptadecanoyllipoteichoic acid (n=24), linked, N-acetyl-D-glucosamine + 24 UDP  (cytosol)
   Genes: A13C_RS08955

23. UDP-N-acetylenolpyruvoylglucosamine reductase, EC 1.1.1.158
   H+ + NADPH + UDP-N-acetyl-3-O-(1-carboxyvinyl)-D-glucosamine → NADP+ + UDP-N-acetylmuramate  (cytosol)
   Genes: A13C_RS07890 or WP_001016664.1

24. UDP-N-acetylmuramoyl-L-alanine synthetase, EC 6.3.2.8
   L-alanine + ATP + UDP-N-acetylmuramate → ADP + H+ + phosphate + UDP-N-acetylmuramoyl-L-alanine  (cytosol)
   Genes: A13C_RS05000 or (WP_000919226.1 or WP_000030926.1)

25. UDP-N-acetylmuramoyl-L-alanyl-D-glutamate synthetase, EC 6.3.2.9
   ATP + D-Glutamate + UDP-N-acetylmuramoyl-L-alanine → ADP + H+ + phosphate + UDP-N-acetylmuramoyl-L-alanyl-D-glutamate  (cytosol)
   Genes: A13C_RS05015

26. UDP-N-acetylmuramoyl-L-alanyl-D-glutamate:L-lysine ligase
   ATP + L-lysine + UDP-N-acetylmuramoyl-L-alanyl-D-glutamate ⇌ ADP + H+ + phosphate + UDP-N-acetylmuramoyl-L-alanyl-alpha-D-glutamyl-L-lysine  (cytosol)
   Genes: A13C_RS13890 or WP_000192751.1

27. UDP-N-acetylmuramoyl-L-alanyl-D-glutamyl-meso-2,6-diaminopimelate synthetase, EC 6.3.2.13
   meso-2,6-Diaminoheptanedioate + ATP + UDP-N-acetylmuramoyl-L-alanyl-D-glutamate → ADP + H+ + phosphate + UDP-N-acetylmuramoyl-L-alanyl-D-gamma-glutamyl-meso-2,6-diaminopimelate  (cytosol)
   Genes: A13C_RS05030

28. UDP-N-acetylmuramoyl-L-alanyl-D-glutamyl-meso-2,6-diaminopimeloyl-D-alanyl-D-alanine synthetase, EC 6.3.2.15
   D-Alanyl-D-alanine + ATP + UDP-N-acetylmuramoyl-L-alanyl-D-gamma-glutamyl-meso-2,6-diaminopimelate → ADP + H+ + phosphate + UDP-N-acetylmuramoyl-L-alanyl-D-glutamyl-meso-2,6-diaminopimeloyl-D-alanyl-D-alanine  (cytosol)

29. phospho-N-acetylmuramoyl-pentapeptide-transferase (meso-2,6-diaminopimelate), EC 2.7.8.13
   Undecaprenyl phosphate + UDP-N-acetylmuramoyl-L-alanyl-D-glutamyl-meso-2,6-diaminopimeloyl-D-alanyl-D-alanine → Undecaprenyl-diphospho-N-acetylmuramoyl-L-alanyl-D-glutamyl-meso-2,6-diaminopimeloyl-D-alanyl-D-alanine + UMP  (cytosol)
   Genes: WP_000964131.1 or A13C_RS05020

30. UDP-N-acetylglucosamine-N-acetylmuramyl-(pentapeptide)pyrophosphoryl-undecaprenol N-acetylglucosamine transferase, EC 2.4.1.227
   UDP-N-acetyl-alpha-D-glucosamine(2-) + Undecaprenyl-diphospho-N-acetylmuramoyl-L-alanyl-D-glutamyl-meso-2,6-diaminopimeloyl-D-alanyl-D-alanine → H+ + Undecaprenyl-diphospho-N-acetylmuramoyl-(N-acetylglucosamine)-L-ala-D-glu-meso-2,6-diaminopimeloyl-D-ala-D-ala + UDP  (cytosol)
   Genes: A13C_RS05005 or WP_000016564.1

31. glutamine synthetase (uaagmda), EC 6.3.1.2
   ATP + Ammonium + Undecaprenyl-diphospho-N-acetylmuramoyl-(N-acetylglucosamine)-L-ala-D-glu-meso-2,6-diaminopimeloyl-D-ala-D-ala → ADP + H+ + phosphate + Undecaprenyl-diphospho-N-acetylmuramoyl-(N-acetylglucosamine)-L-alanyl-D-glutaminyl-meso-2,6-diaminopimeloyl-D-alanyl-D-alanine  (cytosol)
   Genes: A13C_RS08415

32. Peptidoglycan subunit synthesis
   Peptidoglycan polymer (n-1 subunits) + H+ + Undecaprenyl-diphospho-N-acetylmuramoyl-(N-acetylglucosamine)-L-ala-D-glu-meso-2,6-diaminopimeloyl-D-ala-D-ala → Peptidoglycan polymer (n subunits) + CO2 + Undecaprenyl diphosphate  (cytosol)
   Genes: A13C_RS04700 or A13C_RS10900

33. undecaprenyl-diphosphatase, EC 3.6.1.27
   H2O + Undecaprenyl diphosphate → H+ + phosphate + Undecaprenyl phosphate  (cytosol)
   Genes: WP_000892317.1 or A13C_RS12485 or WP_001305111.1

34. UDP-N-acetylglucosamine:undecaprenylphosphate N-acetylglucosamine -1-phosphate transferase, EC 2.7.8.33
   UDP-N-acetyl-alpha-D-glucosamine(2-) + Undecaprenyl phosphate → UMP + Undecaprenyl diphospho N-acetyl-glucosamine  (cytosol)
   Genes: A13C_RS08955

35. phospho-N-acetylmuramoyl-pentapeptide-transferase (gamma-glutamate), EC 2.7.8.13
   UDP-N-acetylmuramoyl-L-alanyl-gamma-D-glutamyl-L-lysyl-D-alanyl-D-alanine + Undecaprenyl phosphate → Undecaprenyl-diphospho-N-acetylmuramoyl-L-alanyl-gamma-D-glutamyl-L-lysyl-D-alanyl-D-alanine + UMP  (cytosol)
   Genes: A13C_RS05020 or WP_000964131.1

36. UDP-N-acetylglucosamine-N-acetylmuramyl-(pentapeptide)pyrophosphoryl-undecaprenol N-acetylglucosamine transferase, EC 2.4.1.227
   Undecaprenyl-diphospho-N-acetylmuramoyl-L-alanyl-gamma-D-glutamyl-L-lysyl-D-alanyl-D-alanine + UDP-N-acetyl-alpha-D-glucosamine(2-) → H+ + Undecaprenyl-diphospho-N-acetylmuramoyl-(N-acetylglucosamine)-L-alanyl-gamma-D-glutamyl-L-lysyl-D-alanyl-D-alanine + UDP  (cytosol)
   Genes: WP_000016564.1 or A13C_RS05005

37. glutamine synthetase (uaaGgla), EC 6.3.1.2
   ATP + Ammonium + Undecaprenyl-diphospho-N-acetylmuramoyl-(N-acetylglucosamine)-L-alanyl-gamma-D-glutamyl-L-lysyl-D-alanyl-D-alanine → ADP + H+ + phosphate + Undecaprenyl-diphospho-N-acetylmuramoyl-(N-acetylglucosamine)-L-alanyl-D-isoglutaminyl-L-lysyl-D-alanyl-D-alanine  (cytosol)
   Genes: A13C_RS08415

38. Undecaprenyl diphosphate synthase, EC 2.5.1.31
   Farnesyl diphosphate + 8 Isopentenyl diphosphate → 8 Diphosphate + Undecaprenyl diphosphate  (cytosol)
   Genes: A13C_RS04585

39. URFGTT, EC 2.1.1.-
   2-Octaprenyl-6-methoxy-1,4-benzoquinone + S-Adenosyl-L-methionine → 2-Octaprenyl-3-methyl-6-methoxy-1,4-benzoquinone + S-Adenosyl-L-homocysteine + H+  (cytosol)
   Genes: 1181729.3.3154_13.peg

Genes: A13C_RS08955, A13C_RS13890, WP_000192751.1, A13C_RS05020, WP_000964131.1, A13C_RS16180, A13C_RS16185, WP_000372316.1, WP_000423742.1, A13C_RS22610, A13C_RS11010, 1181729.3.3036_5_4.peg, A13C_RS08415, A13C_RS07515, WP_001272796.1, A13C_RS22815, A13C_RS12475, A13C_RS04700, A13C_RS10900, 1181729.3.2461_3.peg, A13C_RS08925, A13C_RS08920, WP_001028394.1, A13C_RS18045, A13C_RS05030, WP_000016564.1, A13C_RS05005, A13C_RS05015, A13C_RS05000, WP_000919226.1, WP_000030926.1, A13C_RS07890, WP_001016664.1, WP_000892317.1, A13C_RS12485, WP_001305111.1, A13C_RS04585, 1181729.3.3154_13.peg